Escherichia coli str. K-12 substr. MG1655 (csbl/Jenior_RIPTiDe_2020): Alternate Carbon Metabolism
Organism: Escherichia coli str. K-12 substr. MG1655
5 reactions and 6 genes.

- Dihydroxyacetone phosphate + H+ + NADPH → Glycerol 3-phosphate + NADP+ in the cytosol. Glycerol-3-phosphate dehydrogenase (NADP) (EC 1.1.1.94), encoded by gpsA.
- D-Glucose 6-phosphate → D-Glucose 1-phosphate in the cytosol. Phosphoglucomutase (EC 5.4.2.2, 5.4.2.5, 5.4.2.8), encoded by yqaB or pgm.
- Alpha-D-Ribose 1-phosphate → Alpha-D-Ribose 5-phosphate in the cytosol. Phosphopentomutase (EC 5.4.2.-, 5.4.2.2, 5.4.2.7), encoded by yhfW or deoB.
- 2-Deoxy-D-ribose 1-phosphate → 2-Deoxy-D-ribose 5-phosphate in the cytosol. Phosphopentomutase 2 (deoxyribose) (EC 5.4.2.7), encoded by deoB.
- 2-Deoxy-D-ribose 5-phosphate → Acetaldehyde + Glyceraldehyde 3-phosphate in the cytosol. Deoxyribose-phosphate aldolase (EC 4.1.2.4), encoded by deoC.